M_Bacteroides_ovatus_ATCC_8483 (IdunBurgos/SteadierCom-Case-Studies): Peptide metabolism
Organism: Bacteroides ovatus ATCC 8483
15 reactions and 4 genes.
The model file names no subsystems; reactions are grouped by the subsystem or pathway that their identifiers have in BiGG, VMH, KEGG or MetaCyc, so a group may be only a fragment of its pathway.

- L-alanyl-L-aspartate + Water ⇌ L-alanine + L-aspartate in the cytoplasm. Hydrolysis of L-alanyl-L-aspartate (EC 3.4.11.23), encoded by 411476.11.peg.3713 or 411476.11.peg.4102 or 411476.11.peg.42 or 411476.11.peg.648.
- L-alanyl-L-glutamine + Water ⇌ L-alanine + L-glutamine in the cytoplasm. Hydrolysis of L-alanyl-L-glutamine (EC 3.4.11.23), encoded by 411476.11.peg.3713 or 411476.11.peg.4102 or 411476.11.peg.42 or 411476.11.peg.648.
- L-alanyl-L-glutamate + Water ⇌ L-alanine + L-glutamate in the cytoplasm. Hydrolysis of L-alanyl-L-glutamate (EC 3.4.11.23), encoded by 411476.11.peg.3713 or 411476.11.peg.4102 or 411476.11.peg.42 or 411476.11.peg.648.
- L-alanylglycine + Water ⇌ L-alanine + Glycine in the cytoplasm. Hydrolysis of L-alanylglycine (EC 3.4.11.23), encoded by 411476.11.peg.3713 or 411476.11.peg.4102 or 411476.11.peg.42 or 411476.11.peg.648.
- L-alanyl-L-histidine + Water ⇌ L-alanine + L-histidine in the cytoplasm. Hydrolysis of L-alanyl-L-histidine (EC 3.4.11.23), encoded by 411476.11.peg.3713 or 411476.11.peg.4102 or 411476.11.peg.42 or 411476.11.peg.648.
- L-alanyl-L-leucine + Water ⇌ L-alanine + L-leucine in the cytoplasm. Hydrolysis of L-alanyl-L-leucine (EC 3.4.11.23), encoded by 411476.11.peg.3713 or 411476.11.peg.4102 or 411476.11.peg.42 or 411476.11.peg.648.
- L-alanyl-L-threonine + Water ⇌ L-alanine + L-threonine in the cytoplasm. Hydrolysis of L-alanyl-L-threonine (EC 3.4.11.23), encoded by 411476.11.peg.3713 or 411476.11.peg.4102 or 411476.11.peg.42 or 411476.11.peg.648.
- Water + L-methionyl-L-alanine ⇌ L-alanine + L-methionine in the cytoplasm. Hydrolysis of L-methionyl-L-alanine (EC 3.4.11.23), encoded by 411476.11.peg.3713 or 411476.11.peg.4102 or 411476.11.peg.42 or 411476.11.peg.648.
- Glycyl-L-methionine + Water ⇌ Glycine + L-methionine in the cytoplasm. Hydrolysis of Glycyl-L-methionine (EC 3.4.11.23), encoded by 411476.11.peg.3713 or 411476.11.peg.4102 or 411476.11.peg.42 or 411476.11.peg.648.
- Glycyl-L-asparagine + Water ⇌ L-asparagine + Glycine in the cytoplasm. Hydrolysis of Glycyl-L-asparagine (EC 3.4.11.23), encoded by 411476.11.peg.3713 or 411476.11.peg.4102 or 411476.11.peg.42 or 411476.11.peg.648.
- Glycyl-L-aspartate + Water ⇌ L-aspartate + Glycine in the cytoplasm. Hydrolysis of Glycyl-L-aspartate (EC 3.4.11.23), encoded by 411476.11.peg.3713 or 411476.11.peg.4102 or 411476.11.peg.42 or 411476.11.peg.648.
- Glycyl-L-glutamine + Water ⇌ L-glutamine + Glycine in the cytoplasm. Hydrolysis of Glycyl-L-glutamine (EC 3.4.11.23), encoded by 411476.11.peg.3713 or 411476.11.peg.4102 or 411476.11.peg.42 or 411476.11.peg.648.
- Glycyl-L-glutamate + Water ⇌ L-glutamate + Glycine in the cytoplasm. Hydrolysis of Glycyl-L-glutamate (EC 3.4.11.23), encoded by 411476.11.peg.3713 or 411476.11.peg.4102 or 411476.11.peg.42 or 411476.11.peg.648.
- Glycyl-L-tyrosine + Water ⇌ Glycine + L-tyrosine in the cytoplasm. Hydrolysis of Glycyl-L-tyrosine (EC 3.4.11.23), encoded by 411476.11.peg.3713 or 411476.11.peg.4102 or 411476.11.peg.42 or 411476.11.peg.648.
- Gly-Cys + Water → L-cysteine + Glycine in the cytoplasm. Gly-Cys aminopeptidase, encoded by 411476.11.peg.3713 or 411476.11.peg.4102 or 411476.11.peg.42 or 411476.11.peg.648.

Genes: 411476.11.peg.3713, 411476.11.peg.4102, 411476.11.peg.42, 411476.11.peg.648